AGORA2 Helicobacter pylori SouthAfrica7: Nucleotide sugar metabolism
Organism: Helicobacter pylori SouthAfrica7
4 reactions and 2 genes.
Reactions are grouped by the subsystem they have in other AGORA2 strains.

1. GTP:alpha-D-glucose-1-phosphate guanylyltransferase
   D-Glucose 1-phosphate + GTP + H+ => GDP-glucose + Diphosphate  (cytoplasm)
   Genes: HPSA_RS01145

2. Glucose-1-Phosphate Thymidylyltransferase, EC 2.7.7.24
   dTTP + D-Glucose 1-phosphate + H+ => dTDP-glucose(2-) + Diphosphate  (cytoplasm)

3. DTDPglucose 4, 6-Dehydratase, EC 4.2.1.46
   dTDP-glucose(2-) => dTDP-4-dehydro-6-deoxy-alpha-D-glucose(2-) + H2O  (cytoplasm)

4. UDP-4-amino-4-deoxy-L-arabinose--oxoglutarate aminotransferase
   L-glutamate + UDP-4-ketopentose <=> 2-Oxoglutarate + UDP-4-amino-4-deoxy-L-arabinose  (cytoplasm)
   Genes: WP_000801968.1

Genes: HPSA_RS01145, WP_000801968.1